EMBL GEMs Corynebacterium aurimucosum ATCC 700975: Cell Envelope Biosynthesis
Organism: Corynebacterium aurimucosum ATCC 700975
75 reactions and 32 genes.
The model file names no subsystems; reactions are grouped by the subsystem or pathway that their identifiers have in BiGG, VMH, KEGG or MetaCyc, so a group may be only a fragment of its pathway.

reaction | equation | compartment | EC | gene rule | PMID
3-hydroxyacyl-[acyl-carrier-protein] dehydratase (n-C14:0) | (R)-3-Hydroxytetradecanoyl-[acyl-carrier protein] => H2O + Trans-Tetradec-2-enoyl-[acyl-carrier protein] | cytosol | 4.2.1.59 | - | -
Enoyl-[acyl-carrier-protein] reductase (NADH) (n-C14:0) | H+ + NADH + Trans-Tetradec-2-enoyl-[acyl-carrier protein] => Myristoyl-ACP (n-C14:0ACP) + NAD+ | cytosol | 2.3.1.- | CAURI_RS03355 | -
3-oxoacyl-[acyl-carrier-protein] synthase (n-C16:0) | H+ + Malonyl-[acyl-carrier protein] + Myristoyl-ACP (n-C14:0ACP) => 3-Oxohexadecanoyl-[acyl-carrier protein] + Acyl carrier protein + CO2 | cytosol | 2.3.1.86 | - | -
3-oxoacyl-[acyl-carrier-protein] reductase (n-C16:0) | 3-Oxohexadecanoyl-[acyl-carrier protein] + H+ + NADPH <=> R-3-hydroxypalmitoyl-[acyl-carrier protein] + NADP+ | cytosol | 2.3.1.86 | fabG or cmrA | -
3-hydroxyacyl-[acyl-carrier-protein] dehydratase (n-C16:0) | R-3-hydroxypalmitoyl-[acyl-carrier protein] => H2O + Trans-Hexadec-2-enoyl-[acyl-carrier protein] | cytosol | 4.2.1.59 | - | -
Enoyl-[acyl-carrier-protein] reductase (NADH) (n-C16:0) | H+ + NADH + Trans-Hexadec-2-enoyl-[acyl-carrier protein] => NAD+ + Palmitoyl-ACP (n-C16:0ACP) | cytosol | 1.3.1.9 | CAURI_RS03355 | -
Acyl-[acyl-carrier-protein] synthetase (n-C14:0) | Acyl carrier protein + ATP + Tetradecanoate (n-C14:0) => AMP + Myristoyl-ACP (n-C14:0ACP) + Diphosphate | cytosol | 6.2.1.20 | CAURI_RS09485 | -
Acyl-[acyl-carrier-protein] synthetase  (n-C14:1) | Acyl carrier protein + ATP + Tetradecenoate (n-C14:1) => AMP + Diphosphate + Cis-tetradec-7-enoyl-[acyl-carrier protein] (n-C14:1) | cytosol | 6.2.1.20 | CAURI_RS09485 | -
Acyl-[acyl-carrier-protein] synthetase  (n-C16:0) | Acyl carrier protein + ATP + Hexadecanoate (n-C16:0) => AMP + Palmitoyl-ACP (n-C16:0ACP) + Diphosphate | cytosol | 6.2.1.20 | CAURI_RS09485 | -
Acyl-[acyl-carrier-protein] synthetase  (n-C16:1) | Acyl carrier protein + ATP + Hexadecenoate (n-C16:1) => AMP + Cis-hexadec-9-enoyl-[acyl-carrier protein] (n-C16:1) + Diphosphate | cytosol | - | CAURI_RS09485 | -
Acyl-[acyl-carrier-protein] synthetase  (n-C18:1) | Acyl carrier protein + ATP + Octadecenoate (n-C18:1) => AMP + Cis-octadec-11-enoyl-[acyl-carrier protein] (n-C18:1) + Diphosphate | cytosol | - | CAURI_RS09485 | -
Acyl-[acyl-carrier-protein] synthetase  (n-C18:0) | Acyl carrier protein + ATP + Octadecanoate (n-C18:0) => AMP + Octadecanoyl-ACP (n-C18:0ACP) + Diphosphate | cytosol | 6.2.1.20 | CAURI_RS09485 | -
Acyl-[acyl-carrier-protein] synthetase  (n-C12:0) | Acyl carrier protein + ATP + Dodecanoate (n-C12:0) => AMP + Dodecanoyl-ACP (n-C12:0ACP) + Diphosphate | cytosol | 6.2.1. | CAURI_RS09485 | -
Acyl-[acyl-carrier-protein] synthetase  (n-C10:0) | Acyl carrier protein + ATP + Decanoate (n-C10:0) => AMP + Decanoyl-ACP (n-C10:0ACP) + Diphosphate | cytosol | 6.2.1.20 | CAURI_RS09485 | -
3-oxoacyl-[acyl-carrier-protein] synthase (n-C12:0) | Decanoyl-ACP (n-C10:0ACP) + H+ + Malonyl-[acyl-carrier protein] => 3-Oxododecanoyl-[acyl-carrier protein] + Acyl carrier protein + CO2 | cytosol | 2.3.1.86 | - | -
3-oxoacyl-[acyl-carrier-protein] reductase (n-C12:0) | 3-Oxododecanoyl-[acyl-carrier protein] + H+ + NADPH <=> (R)-3-Hydroxydodecanoyl-[acyl-carrier protein] + NADP+ | cytosol | 2.3.1.86 | fabG or cmrA | -
3-hydroxyacyl-[acyl-carrier-protein] dehydratase (n-C12:0) | (R)-3-Hydroxydodecanoyl-[acyl-carrier protein] => H2O + Trans-Dodec-2-enoyl-[acyl-carrier protein] | cytosol | 4.2.1.59 | - | -
Enoyl-[acyl-carrier-protein] reductase (NADH) (n-C12:0) | H+ + NADH + Trans-Dodec-2-enoyl-[acyl-carrier protein] => Dodecanoyl-ACP (n-C12:0ACP) + NAD+ | cytosol | 2.3.1.- | CAURI_RS03355 | -
Acyl-[acyl-carrier-protein] synthetase  (n-C8:0) | Acyl carrier protein + ATP + Octanoate (n-C8:0) => AMP + Octanoyl-ACP (n-C8:0ACP) + Diphosphate | cytosol | 6.2.1. | CAURI_RS09485 | -
D-alanine-D-alanine ligase (reversible) | 2 D-Alanine + ATP <=> ADP + D-Alanyl-D-alanine + H+ + Phosphate | cytosol | 6.3.2.4 | CAURI_RS06070 or CAURI_RS08680 | -
UDP-N-acetylmuramoyl-L-alanyl-D-glutamyl-meso-2,6-diaminopimeloyl-D-alanyl-D-alanine synthetase | D-Alanyl-D-alanine + ATP + UDP-N-acetylmuramoyl-L-alanyl-D-gamma-glutamyl-meso-2,6-diaminopimelate => ADP + H+ + Phosphate + UDP-N-acetylmuramoyl-L-alanyl-D-glutamyl-meso-2,6-diaminopimeloyl-D-alanyl-D-alanine | cytosol | 6.3.2.10 | CAURI_RS08710 | -
Phospho-N-acetylmuramoyl-pentapeptide-transferase (meso-2,6-diaminopimelate) | Undecaprenyl phosphate + UDP-N-acetylmuramoyl-L-alanyl-D-glutamyl-meso-2,6-diaminopimeloyl-D-alanyl-D-alanine => Undecaprenyl-diphospho-N-acetylmuramoyl-L-alanyl-D-glutamyl-meso-2,6-diaminopimeloyl-D-alanyl-D-alanine + UMP | cytosol | 2.7.8.13 | mraY | -
UDP-N-acetylglucosamine-N-acetylmuramyl-(pentapeptide)pyrophosphoryl-undecaprenol N-acetylglucosamine transferase | UDP-N-acetyl-D-glucosamine + Undecaprenyl-diphospho-N-acetylmuramoyl-L-alanyl-D-glutamyl-meso-2,6-diaminopimeloyl-D-alanyl-D-alanine => H+ + Undecaprenyl-diphospho-N-acetylmuramoyl-(N-acetylglucosamine)-L-ala-D-glu-meso-2,6-diaminopimeloyl-D-ala-D-ala + UDP | cytosol | 2.4.1.227 | murG | -
Fatty-acid-CoA ligase (decanoate transport via vectoral Co-A coupling) | ATP [cytosol] + CoA [cytosol] + Decanoate (n-C10:0) [periplasm] + H+ [periplasm] => AMP [cytosol] + Decanoyl-CoA (n-C10:0CoA) [cytosol] + H+ [cytosol] + Diphosphate [cytosol] | several | - | CAURI_RS05565 or CAURI_RS01580 or CAURI_RS01380 or CAURI_RS09485 | -
Fatty-acid-CoA thioesterase (decanoate) | Decanoyl-CoA (n-C10:0CoA) + H2O => CoA + Decanoate (n-C10:0) + H+ | cytosol | 3.1.2.2 | - | -
Fatty-acid-CoA ligase (dodecanoate transport via vectoral Co-A coupling) | ATP [cytosol] + CoA [cytosol] + Dodecanoate (n-C12:0) [periplasm] + H+ [periplasm] => AMP [cytosol] + Dodecanoyl-CoA (n-C12:0CoA) [cytosol] + H+ [cytosol] + Diphosphate [cytosol] | several | - | CAURI_RS05565 or CAURI_RS01580 or CAURI_RS01380 or CAURI_RS09485 | -
Fatty-acid-CoA ligase (tetradecanoate transport via vectoral Co-A coupling) | ATP [cytosol] + CoA [cytosol] + H+ [periplasm] + Tetradecanoate (n-C14:0) [periplasm] => AMP [cytosol] + H+ [cytosol] + Diphosphate [cytosol] + Tetradecanoyl-CoA (n-C14:0CoA) [cytosol] | several | - | CAURI_RS05565 or CAURI_RS01580 or CAURI_RS01380 or CAURI_RS09485 | -
Fatty-acid-CoA thioesterase (tetradecanoate) | H2O + Tetradecanoyl-CoA (n-C14:0CoA) => CoA + H+ + Tetradecanoate (n-C14:0) | cytosol | 3.1.2.2 | CAURI_RS11375 | -
Fatty-acid-CoA ligase (tetradecenoate transport via vectoral Co-A coupling) | ATP [cytosol] + CoA [cytosol] + H+ [periplasm] + Tetradecenoate (n-C14:1) [periplasm] => AMP [cytosol] + H+ [cytosol] + Diphosphate [cytosol] + Tetradecenoyl-CoA (n-C14:1CoA) [cytosol] | several | - | CAURI_RS05565 or CAURI_RS01580 or CAURI_RS01380 or CAURI_RS09485 | -
Fatty-acid-CoA thioesterase (tetradecenoate) | H2O + Tetradecenoyl-CoA (n-C14:1CoA) => CoA + H+ + Tetradecenoate (n-C14:1) | cytosol | - | - | -
Fatty-acid-CoA ligase (hexadecanoate transport via vectoral Co-A coupling) | ATP [cytosol] + CoA [cytosol] + H+ [periplasm] + Hexadecanoate (n-C16:0) [periplasm] => AMP [cytosol] + H+ [cytosol] + Palmitoyl-CoA (n-C16:0CoA) [cytosol] + Diphosphate [cytosol] | several | - | CAURI_RS05565 or CAURI_RS01580 or CAURI_RS01380 or CAURI_RS09485 | -
Fatty-acid-CoA thioesterase (hexadecanoate) | H2O + Palmitoyl-CoA (n-C16:0CoA) => CoA + H+ + Hexadecanoate (n-C16:0) | cytosol | 3.1.2.22 | CAURI_RS11375 | -
Fatty-acid-CoA ligase (hexadecenoate transport via vectoral Co-A coupling) | ATP [cytosol] + CoA [cytosol] + H+ [periplasm] + Hexadecenoate (n-C16:1) [periplasm] => AMP [cytosol] + H+ [cytosol] + Hexadecenoyl-CoA (n-C16:1CoA) [cytosol] + Diphosphate [cytosol] | several | - | CAURI_RS05565 or CAURI_RS01580 or CAURI_RS01380 or CAURI_RS09485 | -
Fatty-acid-CoA thioesterase (hexadecenoate) | H2O + Hexadecenoyl-CoA (n-C16:1CoA) => CoA + H+ + Hexadecenoate (n-C16:1) | cytosol | - | CAURI_RS11375 | -
Fatty-acid-CoA ligase (octadecanoate transport via vectoral Co-A coupling) | ATP [cytosol] + CoA [cytosol] + H+ [periplasm] + Octadecanoate (n-C18:0) [periplasm] => AMP [cytosol] + H+ [cytosol] + Diphosphate [cytosol] + Stearoyl-CoA (n-C18:0CoA) [cytosol] | several | - | CAURI_RS05565 or CAURI_RS01580 or CAURI_RS01380 or CAURI_RS09485 | -
Fatty-acid-CoA thioesterase (octadecanoate) | H2O + Stearoyl-CoA (n-C18:0CoA) => CoA + H+ + Octadecanoate (n-C18:0) | cytosol | 3.1.2.2 | - | -
Fatty-acid-CoA ligase (octadecenoate transport via vectoral Co-A coupling) | ATP [cytosol] + CoA [cytosol] + H+ [periplasm] + Octadecenoate (n-C18:1) [periplasm] => AMP [cytosol] + H+ [cytosol] + Octadecenoyl-CoA (n-C18:1CoA) [cytosol] + Diphosphate [cytosol] | several | - | CAURI_RS05565 or CAURI_RS01580 or CAURI_RS01380 or CAURI_RS09485 | -
Fatty-acid-CoA thioesterase (octadecenoate) | H2O + Octadecenoyl-CoA (n-C18:1CoA) => CoA + H+ + Octadecenoate (n-C18:1) | cytosol | - | - | -
Fatty-acid-CoA ligase (hexanoate transport via vectoral Co-A coupling) | ATP [cytosol] + CoA [cytosol] + H+ [periplasm] + Hexanoate (n-C6:0) [periplasm] => AMP [cytosol] + H+ [cytosol] + Hexanoyl-CoA (n-C6:0CoA) [cytosol] + Diphosphate [cytosol] | several | - | CAURI_RS05565 or CAURI_RS01580 or CAURI_RS01380 or CAURI_RS09485 | -
Fatty-acid-CoA ligase (octanoate transport via vectoral Co-A coupling) | ATP [cytosol] + CoA [cytosol] + H+ [periplasm] + Octanoate (n-C8:0) [periplasm] => AMP [cytosol] + H+ [cytosol] + Octanoyl-CoA (n-C8:0CoA) [cytosol] + Diphosphate [cytosol] | several | - | CAURI_RS05565 or CAURI_RS01580 or CAURI_RS01380 or CAURI_RS09485 | -
Fatty-acid-CoA thioesterase (octanoate) | H2O + Octanoyl-CoA (n-C8:0CoA) => CoA + H+ + Octanoate (n-C8:0) | cytosol | - | - | -
Glucosamine-1-phosphate N-acetyltransferase | Acetyl-CoA + D-Glucosamine 1-phosphate => N-Acetyl-D-glucosamine 1-phosphate + CoA + H+ | cytosol | 2.3.1.157 | glmU | -
UDP-N-acetylglucosamine diphosphorylase | N-Acetyl-D-glucosamine 1-phosphate + H+ + UTP => Diphosphate + UDP-N-acetyl-D-glucosamine | cytosol | 2.7.7.23 | glmU | -
UDP-N-acetylglucosamine 1-carboxyvinyltransferase | Phosphoenolpyruvate + UDP-N-acetyl-D-glucosamine => Phosphate + UDP-N-acetyl-3-O-(1-carboxyvinyl)-D-glucosamine | cytosol | 2.5.1.7 | murA | -
UDP-N-acetylenolpyruvoylglucosamine reductase | H+ + NADPH + UDP-N-acetyl-3-O-(1-carboxyvinyl)-D-glucosamine => NADP+ + UDP-N-acetylmuramate | cytosol | 1.3.1.98 | CAURI_RS01540 | -
UDP-N-acetylmuramoyl-L-alanine synthetase | L-Alanine + ATP + UDP-N-acetylmuramate => ADP + H+ + Phosphate + UDP-N-acetylmuramoyl-L-alanine | cytosol | 6.3.2.8 | murC | -
UDP-N-acetylmuramoyl-L-alanyl-D-glutamate synthetase | ATP + D-Glutamate + UDP-N-acetylmuramoyl-L-alanine => ADP + H+ + Phosphate + UDP-N-acetylmuramoyl-L-alanyl-D-glutamate | cytosol | 6.3.2.9 | murD | -
UDP-N-acetylmuramoyl-L-alanyl-D-glutamyl-meso-2,6-diaminopimelate synthetase | Meso-2,6-Diaminoheptanedioate + ATP + UDP-N-acetylmuramoyl-L-alanyl-D-glutamate => ADP + H+ + Phosphate + UDP-N-acetylmuramoyl-L-alanyl-D-gamma-glutamyl-meso-2,6-diaminopimelate | cytosol | 6.3.2.13 | CAURI_RS01065 or CAURI_RS08715 | -
Alpha-D-glucose cytidylyltransferase | CTP + D-Glucose 1-phosphate + H+ <=> Diphosphate + CDP-glucose | cytosol | 2.7.7.33 | - | -
CDP glucose 4 6 dehydratase | CDP-glucose => H2O + CDP-4-dehydro-6-deoxy-D-glucose | cytosol | 4.2.1.45 | - | -
CDP 4 dehydro 6 deoxyglucose reductase | H+ + NADH + CDP-4-dehydro-6-deoxy-D-glucose => H2O + NAD+ + CDP-4-dehydro-3-6-dideoxy-D-glucose | cytosol | - | - | -
CDP abequose synthase | H+ + NADH + CDP-4-dehydro-3-6-dideoxy-D-glucose => NAD+ + CDP-abequose | cytosol | - | - | -
Abequosyl transferase | CDP-abequose + Undecaprenyl diphosphate galactose-rhamnose-mannose => CDP + H+ + Undecaprenyl diphosphate galactose-rhamnose-mannose-abequose | cytosol | - | - | -
O-antigen Acetyl-Transferase | Acetyl-CoA + Undecaprenyl diphosphate galactose-rhamnose-mannose-abequose => CoA + Undecaprenyl diphosphate galactose-rhamnose-mannose-abequose-acetyl | cytosol | - | - | -
Glucose-1-phosphate thymidylyltransferase | DTTP + D-Glucose 1-phosphate + H+ => DTDPglucose + Diphosphate | cytosol | 2.7.7.24 | rfbA | -
DTDPglucose 4,6-dehydratase | DTDPglucose => DTDP-4-dehydro-6-deoxy-D-glucose + H2O | cytosol | 4.2.1.46 | wzt or rfbB | -
DTDP-4-dehydrorhamnose 3,5-epimerase | DTDP-4-dehydro-6-deoxy-D-glucose => DTDP-4-dehydro-6-deoxy-L-mannose | cytosol | 5.1.3.13 | - | -
DTDP-4-dehydrorhamnose reductase | DTDP-4-dehydro-6-deoxy-L-mannose + H+ + NADPH => DTDP-L-rhamnose + NADP+ | cytosol | 1.1.1.133 | CAURI_RS01420 | -
Rhamnosyl transferase | DTDP-L-rhamnose + Undecaprenyl diphosphate galactose => DTDP + H+ + Undecaprenyl diphosphate galactose-rhamnose | cytosol | - | - | -
Mannosyl transferase | GDP-D-mannose + Undecaprenyl diphosphate galactose-rhamnose => GDP + H+ + Undecaprenyl diphosphate galactose-rhamnose-mannose | cytosol | - | - | -
UTP-glucose-1-phosphate uridylyltransferase (irreversible) | D-Glucose 1-phosphate + H+ + UTP => Diphosphate + UDPglucose | cytosol | 2.7.7.9 | CAURI_RS04400 | -
UDPglucose 6-dehydrogenase | H2O + 2 NAD+ + UDPglucose => 3 H+ + 2 NADH + UDP-D-glucuronate | cytosol | 1.1.1.22 | CAURI_RS12255 | -
Glutamine-fructose-6-phosphate transaminase | D-Fructose 6-phosphate + L-Glutamine => D-Glucosamine 6-phosphate + L-Glutamate | cytosol | 2.6.1.16 | glmS | -
Phosphoglucosamine mutase | D-Glucosamine 1-phosphate <=> D-Glucosamine 6-phosphate | cytosol | 5.4.2.10 | - | -
Glutamate racemase | D-Glutamate <=> L-Glutamate | cytosol | 5.1.1.3 | murI | -
Myo-inositol 1-phosphatase | H2O + 1D-myo-Inositol 1-phosphate => Myo-Inositol + Phosphate | cytosol | 3.1.3.25 | CAURI_RS08450 | -
Murein polymerizing transglycosylase | 2 Undecaprenyl-diphospho-N-acetylmuramoyl-(N-acetylglucosamine)-L-ala-D-glu-meso-2,6-diaminopimeloyl-D-ala-D-ala => 2 H+ + Two linked disacharide pentapeptide murein units (uncrosslinked, middle of chain) + 2 Undecaprenyl diphosphate | extracellular space | - | WP_010189968.1 | -
Murein crosslinking transpeptidase 1A:(A2pm->D-ala) (periplasm) | Two linked disacharide pentapeptide murein units (uncrosslinked, middle of chain) => D-Alanine + Two disacharide linked murein units, pentapeptide crosslinked tetrapeptide (A2pm->D-ala) (middle of chain) | extracellular space | - | WP_010189968.1 | -
Murein crosslinking transpeptidase 1B:(A2pm->A2pm) (periplasm) | Two linked disacharide pentapeptide murein units (uncrosslinked, middle of chain) => D-Alanyl-D-alanine + Two disacharide linked murein units, pentapeptide corsslinked tripeptide (A2pm->A2pm) (middle of chain) | extracellular space | - | WP_010189968.1 | -
Murein polymerizing transglycosylase 2 (three linked units) | Two linked disacharide pentapeptide murein units (uncrosslinked, middle of chain) + Undecaprenyl-diphospho-N-acetylmuramoyl-(N-acetylglucosamine)-L-ala-D-glu-meso-2,6-diaminopimeloyl-D-ala-D-ala => H+ + Three linked disacharide pentapeptide murein units (uncrosslinked, middle of chain) + Undecaprenyl diphosphate | extracellular space | - | WP_010189968.1 | -
Murein crosslinking transpeptidase 1A:(A2pm->D-ala) (periplasm) | Three linked disacharide pentapeptide murein units (uncrosslinked, middle of chain) => 2 D-Alanine + Three disacharide linked murein units (pentapeptide crosslinked tetrapeptide (A2pm->D-ala) tetrapeptide corsslinked tetrapeptide (A2pm->D-ala)) (middle of chain) | extracellular space | - | WP_010189968.1 | -
Undecaprenyl-diphosphatase | H2O + Undecaprenyl diphosphate => H+ + Phosphate + Undecaprenyl phosphate | cytosol | - | WP_012715033.1 | -
Undecaprenol-phosphate galactosephosphotransferase | 2 H+ + Undecaprenyl phosphate + UDPgalactose => UMP + Undecaprenyl diphosphate galactose | cytosol | - | - | -
GDP-mannose phyrophosphatase | GDP-D-mannose + H2O => GMP + 2 H+ + D-Mannose 1-phosphate | cytosol | 3.6.1.21 | - | -
Mannose-1-phosphate guanylyltransferase (GDP) | GDP + H+ + D-Mannose 1-phosphate => GDP-D-mannose + Phosphate | cytosol | 2.7.7.22 | manB | -